Pseudomonas_aeruginosa_H5708_SEED_model (liaochen1988/Source_code_for_Pseudomonas_Metabolomics_Paper): Methane metabolism
Organism: Pseudomonas aeruginosa
3 reactions and 4 genes.
The model file names no subsystems; reactions are grouped by the subsystem or pathway that their identifiers have in BiGG, VMH, KEGG or MetaCyc, so a group may be only a fragment of its pathway.

1. S-(hydroxymethyl)glutathione dehydrogenase (rxn04792_c0), EC 1.-.-.-, 1.1.1.284
   NAD + S-(Hydroxymethyl)glutathione ⇌ NADH + H+ + S-Formylglutathione  (cytosol_0)
   Genes: fig|287.6619.peg.1373

2. D-Fructose-1,6-bisphosphate 1-phosphohydrolase (rxn00549_c0), EC 3.1.3.11
   H2O + D-fructose-1,6-bisphosphate → Phosphate + D-fructose-6-phosphate  (cytosol_0)
   Genes: fig|287.6619.peg.5432 or fig|287.6619.peg.6

3. D fructose 1 6 bisphosphate D glyceraldehyde 3 phosphate lyase glycerone phosphate forming (rxn00786_c0), EC 4.1.2.13
   D-fructose-1,6-bisphosphate ⇌ Glycerone-phosphate + Glyceraldehyde3-phosphate  (cytosol_0)
   Genes: fig|287.6619.peg.607